One subsystem of AGORA2 Escherichia coli KTE77, a genome-scale metabolic model of Escherichia coli KTE77, version 2.01: 184 reactions and 3 genes.

reaction | equation | compartment | EC | gene rule | PMID
1-hydroxy S-ibuprofen beta-glucuronidase | 1-hydroxy S-ibuprofen-glucuronide + Water -> 1-hydroxy S-ibuprofen + D-glucuronate + proton | cytosol | - | 1182684.3.2094_56.peg | -
1-OH-midazolam-glucuronide beta-glucuronidase | 1-OH-midazolam-glucuronide + Water -> 1-OH-midazolam + D-glucuronate | cytosol | - | 1182684.3.2094_56.peg | -
2-hydroxy-atorvastatin-acyl-glucuronide beta-glucuronidase | 2-hydroxy-atorvastatin-acyl-glucuronide + Water -> 2-hydroxy-atorvastatin-acid / ortho-hydroxy-atorvastatin acid + D-glucuronate + proton | cytosol | - | 1182684.3.2094_56.peg | -
2-hydroxy-atorvastatin-lactone-glucuronide beta-glucuronidase | 2-hydroxy-atorvastatin-lactone-glucuronide + Water -> 2-hydroxy-atorvastatin-lactone / ortho-hydroxy-atorvastatin lactone + D-glucuronate | cytosol | - | 1182684.3.2094_56.peg | -
2-hydroxy-S-ibuprofen beta-glucuronidase | 2-hydroxy S-ibuprofen-glucuronide + Water -> 2-hydroxy-S-ibuprofen + D-glucuronate + proton | cytosol | - | 1182684.3.2094_56.peg | -
2-Hydroxy Carbamazepine Glucuronide beta-glucuronidase | 2-Hydroxy Carbamazepine Glucuronide + Water -> 2-Hydroxycarbamazepine + D-glucuronate | cytosol | - | 1182684.3.2094_56.peg | -
2-Hydroxymetronidazole Glucuronide beta-glucuronidase | 2-Hydroxymetronidazole Glucuronide + Water -> 2-Hydroxymetronidazole + D-glucuronate | cytosol | - | 1182684.3.2094_56.peg | -
3-hydroxy S-ibuprofen beta-glucuronidase | 3-hydroxy S-ibuprofen-glucuronide + Water -> 3-hydroxy S-ibuprofen + D-glucuronate + proton | cytosol | - | 1182684.3.2094_56.peg | -
3-Hydroxy Carbamazepine Glucuronide beta-glucuronidase | 3-Hydroxy Carbamazepine Glucuronide + Water -> 3-Hydroxycarbamazepine + D-glucuronate | cytosol | - | 1182684.3.2094_56.peg | -
3-Hydroxydesloratadine Glucuronide beta-glucuronidase | 3-Hydroxydesloratadine Glucuronide + Water -> 3-Hydroxydesloratadine + D-glucuronate | cytosol | - | 1182684.3.2094_56.peg | -
3-Hydroxy N-Desethylamiodarone Glucuronide (3-Hydroxy_MDEA_Glc) (M15) beta-glucuronidase | 3-Hydroxy N-Desethylamiodarone Glucuronide (3-Hydroxy_MDEA_Glc) (M15) + Water -> 3-Hydroxy N-Desethylamiodarone (3-Hydroxy_MDEA) (M8) + D-glucuronate | cytosol | - | 1182684.3.2094_56.peg | -
3-Hydroxymorphinan O-Glucuronide beta-glucuronidase | 3-Hydroxymorphinan O-Glucuronide + Water -> 3-Hydroxymorphinan + D-glucuronate | cytosol | - | 1182684.3.2094_56.peg | -
4-Dehydroxytempol 1-O-Glucuronide beta-glucuronidase | 4-Dehydroxytempol 1-O-Glucuronide + Water -> 4-Dehydroxytempol + D-glucuronate + proton | cytosol | - | 1182684.3.2094_56.peg | -
4-OH-midazolam-glucuronide beta-glucuronidase | 4-OH-midazolam-glucuronide + Water -> 4-OH-midazolam + D-glucuronate | cytosol | - | 1182684.3.2094_56.peg | -
4-Hydroxydiclofenac Glucuronide beta-glucuronidase | 4-Hydroxydiclofenac Glucuronide + Water -> 4-Hydroxydiclofenac + D-glucuronate + proton | cytosol | - | 1182684.3.2094_56.peg | -
4-Hydroxybenzyl Ketoprofen Glucuronide beta-glucuronidase | 4-Hydroxybenzyl Ketoprofen Glucuronide + Water -> 4-Hydroxybenzyl Ketoprofen + D-glucuronate + proton | cytosol | - | 1182684.3.2094_56.peg | -
4-Hydroxy Levamisole Glucuronide beta-glucuronidase | 4-Hydroxy Levamisole Glucuronide + Water -> 4-Hydroxy Levamisole (M1) + D-glucuronate | cytosol | - | 1182684.3.2094_56.peg | -
4-Hydroxymethamphetamine Glucuronide beta-glucuronidase | 4-Hydroxymethamphetamine Glucuronide + Water -> 4-Hydroxymethamphetamine + D-glucuronate + proton | cytosol | - | 1182684.3.2094_56.peg | -
4-Hydroxypropranolol Glucuronide beta-glucuronidase | 4-Hydroxypropranolol Glucuronide + Water -> 4-Hydroxypropanolol + D-glucuronate | cytosol | - | 1182684.3.2094_56.peg | -
4-Hydroxy Triazolam Glucuronide beta-glucuronidase | 4-Hydroxy Triazolam Glucuronide + Water -> 4-Hydroxytriazolam + D-glucuronate | cytosol | - | 1182684.3.2094_56.peg | -
4-Hydroxyvoriconazole Glucuronide beta-glucuronidase | 4-Hydroxyvoriconazole Glucuronide + Water -> 4-Hydroxyvoriconazole + D-glucuronate + proton | cytosol | - | 1182684.3.2094_56.peg | -
5-hydroxy-fluvastatin-glucuronide beta-glucuronidase | 5-hydroxy-fluvastatin-glucuronide + Water -> 5-hydroxy-fluvastatin + D-glucuronate | cytosol | - | 1182684.3.2094_56.peg | -
5-Hydroxy-Sulfapyridine-O-Glucuronide beta-glucuronidase | 5-Hydroxy-Sulfapyridine-O-Glucuronide + Water -> 5-Hydroxy-Sulfapyridine + D-glucuronate + proton | cytosol | - | 1182684.3.2094_56.peg | -
6-beta-OH-gliclazide-glucuronide beta-glucuronidase | 6-beta-OH-gliclazide-glucuronide + Water -> 6-beta-OH-gliclazide + D-glucuronate | cytosol | - | 1182684.3.2094_56.peg | -
6-hydroxy-fluvastatin-glucuronide beta-glucuronidase | 6-hydroxy-fluvastatin-glucuronide + Water -> 6-hydroxy-fluvastatin + D-glucuronate | cytosol | - | 1182684.3.2094_56.peg | -
7-beta-OH-gliclazide beta-glucuronidase | 7-beta-OH-gliclazide-glucuronide + Water -> 7-beta-OH-gliclazide + D-glucuronate | cytosol | - | 1182684.3.2094_56.peg | -
7-hydroxy-Efavirenz Glucuronide beta-glucuronidase | 7-hydroxy-Efavirenz Glucuronide + Water -> 7-hydroxy-Efavirenz + D-glucuronate + proton | cytosol | - | 1182684.3.2094_56.peg | -
8 14-Dihydroxyefavirenz Glucuronide beta-glucuronidase | 8,14-Dihydroxyefavirenz Glucuronide + Water -> 8,14-Dihydroxyefavirenz + D-glucuronate + proton | cytosol | - | 1182684.3.2094_56.peg | -
8-hydroxy-Efavirenz Glucuronide beta-glucuronidase | 8-hydroxy-Efavirenz Glucuronide + Water -> 8-hydroxy-Efavirenz + D-glucuronate + proton | cytosol | - | 1182684.3.2094_56.peg | -
5-aminosalicylic acid acetylation | 5-Aminosalicylic Acid (Mesalamine) + Acetyl-CoA -> N-Acetyl-5-Aminosalicylic Acid + Coenzyme A | cytosol | - | 1182684.3.1895_48.peg | -
Acetaminophen glucuronide beta-glucuronidase | Acetaminophen glucuronide + Water -> acetaminophen/ paracetamol + D-glucuronate | cytosol | - | 1182684.3.2094_56.peg | -
Acetaminophen Glucuronide beta-glucuronidase | Acetaminophen Glucuronide + Water -> acetaminophen/ paracetamol + D-glucuronate | cytosol | - | 1182684.3.2094_56.peg | -
Acetyl 4-Aminobenzoylglycine Glucuronide beta-glucuronidase | Acetyl 4-Aminobenzoylglycine Glucuronide + Water -> Acetyl 4-Aminobenzoylglycine + D-glucuronate | cytosol | - | 1182684.3.2094_56.peg | -
Glycerone Phosphate Phosphohydrolase (Fostamatinib), periplasmatic | O2 [periplasm] + R788 (Fostamatinib) [periplasm] -> Carbon dioxide [periplasm] + proton [cytosol] + hydrogenphosphate [cytosol] + R406 [periplasm] | several | - | - | -
4-Hydroxyalprazolam Glucuronide beta-glucuronidase | 4-Hydroxyalprazolam Glucuronide + Water -> 4-Hydroxyalprazolam + D-glucuronate | cytosol | - | 1182684.3.2094_56.peg | -
Alpha-Hydroxyalprazolam Glucuronide beta-glucuronidase | Alpha-Hydroxyalprazolam Glucuronide + Water -> Alpha-Hydroxyalprazolam + D-glucuronate | cytosol | - | 1182684.3.2094_56.peg | -
Desmethylalfentanil Glucuronide (AM14 Glucuronide) beta-glucuronidase | Desmethylalfentanil Glucuronide (AM14 Glucuronide) + Water -> Desmethylalfentanil (AM14) + D-glucuronate + proton | cytosol | - | 1182684.3.2094_56.peg | -
AM1c-glucuronide (cyclosporine) beta-glucuronidase | AM1c-glucuronide (cyclosporine) + Water -> AM1c (cyclosporine) + D-glucuronate | cytosol | - | 1182684.3.2094_56.peg | -
N-(4-Hydroxyphenyl)Propanamide Glucuronide (AM5 Glucuronide) beta-glucuronidase | N-(4-Hydroxyphenyl)Propanamide Glucuronide (AM5 Glucuronide) + Water -> N-(4-Hydroxyphenyl)Propanamide (AM5) + D-glucuronate + proton | cytosol | - | 1182684.3.2094_56.peg | -
Desmethylnoralfentanil Glucuronide (AM6 Glucuronide) beta-glucuronidase | Desmethylnoralfentanil Glucuronide (AM6 Glucuronide) + Water -> Desmethylnoralfentanil (AM6) + D-glucuronate + proton | cytosol | - | 1182684.3.2094_56.peg | -
Carboxylamiodarone Glucuronide (M19) beta-glucuronidase | Carboxylamiodarone Glucuronide (M19) + Water -> Carboxylamiodarone (M12) + D-glucuronate + proton | cytosol | - | 1182684.3.2094_56.peg | -
Amiodarone Glucuronide (M16) beta-glucuronidase | Amiodarone Glucuronide (M16) + Water -> Amiodarone + D-glucuronate + proton | cytosol | - | 1182684.3.2094_56.peg | -
Amantadine M6 Glucuronide beta-glucuronidase | Amantadine M6 Glucuronide + Water -> Oxidation Product Of M3 M6 + D-glucuronate | cytosol | - | 1182684.3.2094_56.peg | -
4-Aminobenzoylglycine Glucuronide beta-glucuronidase | 4-Aminobenzoylglycine Glucuronide + Water -> 4-Aminobenzoylglycine + D-glucuronate | cytosol | - | 1182684.3.2094_56.peg | -
atorvastatin-acyl-glucuronide / G2 beta-glucuronidase | atorvastatin-acyl-glucuronide / G2 -> atorvastatin-lactone + D-glucuronate | cytosol | - | 1182684.3.2094_56.peg | -
atorvastatin-ether-glucuronide -G1 beta-glucuronidase | atorvastatin-ether-glucuronide -G1 + 2 Water -> atorvastatin-acid + 2 D-glucuronate | cytosol | - | 1182684.3.2094_56.peg | -
atorvastatin-lactone-ether-glucuronide / G3 beta-glucuronidase | atorvastatin-lactone-ether-glucuronide / G3 + Water -> atorvastatin-lactone + D-glucuronate | cytosol | - | 1182684.3.2094_56.peg | -
Bis-(P-Hydroxy-Phenyl)-Pyridyl-2-Methane Glucuronide beta-glucuronidase | Bis-(P-Hydroxy-Phenyl)-Pyridyl-2-Methane Glucuronide + Water -> (Bis-(P-Hydroxyphenyl)-Pyridyl-2-Methane + D-glucuronate + proton | cytosol | - | 1182684.3.2094_56.peg | -
BILR M10 beta-glucuronidase | BILR M10 + Water -> BILR 355 + D-glucuronate + proton | cytosol | - | 1182684.3.2094_56.peg | -
BILR M12 beta-glucuronidase | BILR M12 + Water -> BILR M7 + D-glucuronate + proton | cytosol | - | 1182684.3.2094_56.peg | -
BILR M15 beta-glucuronidase | BILR M15 + Water -> BILR M14 + D-glucuronate + proton | cytosol | - | 1182684.3.2094_56.peg | -
BILR M16 beta-glucuronidase | BILR M16 + Water -> BILR 355 + D-glucuronate + proton | cytosol | - | 1182684.3.2094_56.peg | -
Bosentan Glucuronide beta-glucuronidase | Bosentan Glucuronide + Water -> Bosentan + D-glucuronate + proton | cytosol | - | 1182684.3.2094_56.peg | -
Benzoic Acid Glucuronide beta-glucuronidase | Benzoic Acid Glucuronide + Water -> benzoate + D-glucuronate + proton | cytosol | - | 1182684.3.2094_56.peg | -
Chloramphenicol Microbiota nitroreduction, periplasmatic | Chloramphenicol [periplasm] + proton [cytosol] + Nicotinamide adenine dinucleotide phosphate - reduced [cytosol] <-> Water [cytosol] + Nicotinamide adenine dinucleotide phosphate [cytosol] + Nitrosochloramphenicol [periplasm] | several | - | - | -
S-carboxy ibuprofen beta-glucuronidase | S-carboxy ibuprofen glucuronide + Water -> S-carboxy ibuprofen + D-glucuronate + proton | cytosol | - | 1182684.3.2094_56.peg | -
Carbamazepine Glucuronide beta-glucuronidase | Carbamazepine Glucuronide + Water -> Carbamazepine + D-glucuronate | cytosol | - | 1182684.3.2094_56.peg | -
Cytochrome Cbb3 oxidase (Ubiquinol), periplasmatic | 4 proton [cytosol] + 0.5 O2 [cytosol] + Ubiquinol-8 [cytosol] -> Water [cytosol] + 4 proton [periplasm] + Ubiquinone-8 [cytosol] | several | - | - | -
CD6168 Glucuronide beta-glucuronidase | CD6168 Glucuronide + Water -> CD6168 + D-glucuronate + 2 proton | cytosol | - | 1182684.3.2094_56.peg | -
Chloramphenicol 3-Glucuronide beta-glucuronidase | Chloramphenicol 3-Glucuronide + Water -> Chloramphenicol + D-glucuronate | cytosol | - | 1182684.3.2094_56.peg | -
Carboxycelecoxib Glucuronide beta-glucuronidase | Carboxycelecoxib Glucuronide + Water -> Carboxycelecoxib + D-glucuronate + proton | cytosol | - | 1182684.3.2094_56.peg | -
Celecoxib Glucuronide beta-glucuronidase | Celecoxib Glucuronide + Water -> Celecoxib + D-glucuronate | cytosol | - | 1182684.3.2094_56.peg | -
Clopidogrel Acyl-Beta-D-Glucuronide beta-glucuronidase | Clopidogrel Acyl-Beta-D-Glucuronide + Water -> Clopidogrel Carboxylic Acid + D-glucuronate | cytosol | - | 1182684.3.2094_56.peg | -
cerivastatin-M1-glucuronide beta-glucuronidase | cerivastatin-M1-glucuronide + Water -> cerivastatin-M1 + D-glucuronate | cytosol | - | 1182684.3.2094_56.peg | -
cerivastatin-M23-glucuronide beta-glucuronidase | cerivastatin-M23-glucuronide + Water -> cerivastatin-M23 + D-glucuronate | cytosol | - | 1182684.3.2094_56.peg | -
Clonazepam Microbiota nitroreduction, periplasmatic | Clonazepam [periplasm] + 3 proton [cytosol] + 3 Nicotinamide adenine dinucleotide phosphate - reduced [cytosol] <-> 7-Aminoclonazepam [periplasm] + 2 Water [cytosol] + 3 Nicotinamide adenine dinucleotide phosphate [cytosol] | several | - | - | -
Deaminated Amiodarone Glucuronide (M14) beta-glucuronidase | Deaminated Amiodarone Glucuronide (M14) + Water -> Deaminated Amiodarone (M5) + D-glucuronate | cytosol | - | 1182684.3.2094_56.peg | -
Diclofenac Acyl Glucuronide beta-glucuronidase | Diclofenac Acyl Glucuronide + Water -> Diclofenac + D-glucuronate + proton | cytosol | - | 1182684.3.2094_56.peg | -
Di-N-Desethylamiodarone Glucuronide Conjugate (DDEA_Glc) beta-glucuronidase | Di-N-Desethylamiodarone Glucuronide Conjugate (DDEA_Glc) + Water -> Di-N-Desethylamiodarone (DDEA) + D-glucuronate | cytosol | - | 1182684.3.2094_56.peg | -
Desmethylastemozole Glucuronide beta-glucuronidase | Desmethylastemozole Glucuronide + Water -> Desmethylastemizole + D-glucuronate | cytosol | - | 1182684.3.2094_56.peg | -
Digoxin 16-Glucuronide beta-glucuronidase | Digoxin 16-Glucuronide + Water -> Digoxin + D-glucuronate + proton | cytosol | - | 1182684.3.2094_56.peg | -
Deleobuvir Glucuronide beta-glucuronidase | Deleobuvir Glucuronide + Water -> Deleobuvir + D-glucuronate + 2 proton | cytosol | - | 1182684.3.2094_56.peg | -
Donepezil Metabolite M11 beta-glucuronidase | Donepezil Metabolite M11 + Water -> 6-O-Desmethyldonepezil + D-glucuronate | cytosol | - | 1182684.3.2094_56.peg | -
Donepezil Metabolite M12 beta-glucuronidase | Donepezil Metabolite M12 + Water -> 5-O-Desmethyl Donepezil + D-glucuronate | cytosol | - | 1182684.3.2094_56.peg | -
Donepezil Metabolite M13 beta-glucuronidase | Donepezil Metabolite M13 + Water -> Donepezil Metabolite M9 + D-glucuronate | cytosol | - | 1182684.3.2094_56.peg | -
Donepezil Metabolite M14 beta-glucuronidase | Donepezil Metabolite M14 + Water -> Donepezil Metabolite M9 + D-glucuronate | cytosol | - | 1182684.3.2094_56.peg | -
Etravarine Dihydroxylated Glucuronide beta-glucuronidase | Etravarine Dihydroxylated Glucuronide + Water -> Etravarine Dihydroxylated (M4, M5, M6) + D-glucuronate + proton | cytosol | - | 1182684.3.2094_56.peg | -
Dihydroxyvoriconazole Glucuronide beta-glucuronidase | Dihydroxyvoriconazole Glucuronide + Water -> Dihydroxyvoriconazole + D-glucuronate + proton | cytosol | - | 1182684.3.2094_56.peg | -
Dextrorphan O-Glucuronide beta-glucuronidase | Dextrorphan O-Glucuronide + Water -> Dextrorphan + D-glucuronate + proton | cytosol | - | 1182684.3.2094_56.peg | -
Efavirenz Glucuronide beta-glucuronidase | Efavirenz Glucuronide + Water -> Efavirenz + D-glucuronate + proton | cytosol | - | 1182684.3.2094_56.peg | -
Eltrombopag Glucuronide (M2) beta-glucuronidase | Eltrombopag Glucuronide (M2) + Water -> Eltrombopag + D-glucuronate + proton | cytosol | - | 1182684.3.2094_56.peg | -
Eltrombopag M4 (Glucuronide Conjugate) beta-glucuronidase | Eltrombopag M4 (Glucuronide Conjugate) + Water -> D-glucuronate + proton + Sb_Y (Intermediate Of M4) | cytosol | - | 1182684.3.2094_56.peg | -
Estradiol-17-glucuronide beta-glucuronidase | 17beta-estradiol 3-glucosiduronic acid + Water -> Estradiol c + D-glucuronate + proton | cytosol | - | 1182684.3.2094_56.peg | -
Estriol-16-glucuronide beta-glucuronidase | 16-Glucuronide-estriol + Water -> Estriol c + D-glucuronate + proton | cytosol | - | 1182684.3.2094_56.peg | -
Estrone-3-glucuronide beta-glucuronidase | estrone 3-glucosiduronic acid + Water -> Estrone cytosol + D-glucuronate + proton | cytosol | - | 1182684.3.2094_56.peg | -
Ezetimibe Glucuronide beta-glucuronidase | Ezetimibe Glucuronide + Water -> Ezetimibe + D-glucuronate | cytosol | - | 1182684.3.2094_56.peg | -
Cytosine Deaminase (5-Fluorocytosine) | 5-Fluorocytosine + Water + proton -> 5-Fluorouracil + Ammonium | cytosol | - | 1182684.3.781.peg | -
Cytosine Deaminase (5-Fluorocytosine), periplasmatic | 5-Fluorocytosine + Water + proton -> 5-Fluorouracil + Ammonium | periplasm | - | - | -
fluvstatin-glucuronide beta-glucuronidase | fluvstatin-glucuronide + Water -> fluvastatin + D-glucuronate | cytosol | - | 1182684.3.2094_56.peg | -
des-isopropyl-dihydro-fluvastatin-tetranor-glucuronide beta-glucuronidase | des-isopropyl-dihydro-fluvastatin-tetranor-glucuronide + Water -> des-isopropyl-dihydro-fluvastatin-tetranor + D-glucuronate | cytosol | - | 1182684.3.2094_56.peg | -
Galantamine Glucuronide beta-glucuronidase | Galantamine Glucuronide + Water -> D-glucuronate + Galantamine | cytosol | - | 1182684.3.2094_56.peg | -
Gemfibrozil 1-O-Beta-Glucuronide beta-glucuronidase | Gemfibrozil 1-O-Beta-Glucuronide + Water -> D-glucuronate + Gemfibrozil + proton | cytosol | - | 1182684.3.2094_56.peg | -
M3 Glucuronide beta-glucuronidase | M3 Glucuronide + Water -> D-glucuronate + Gemfibrozil M3 (Benzoic Acid Metabolite) + proton | cytosol | - | 1182684.3.2094_56.peg | -
M2 Glucuronide beta-glucuronidase | M2 Glucuronide + Water -> D-glucuronate + Gemfibrozil M2 (Benzyl Alcohol Metabolite) + proton | cytosol | - | 1182684.3.2094_56.peg | -
M1 Glucuronide beta-glucuronidase | M1 Glucuronide + Water -> D-glucuronate + Gemfibrozil M1 (4-Ring Hydroxylated Metabolite) + proton | cytosol | - | 1182684.3.2094_56.peg | -
glucuronide-thiomethyl-acetaminophen conjugate beta-glucuronidase | glucuronide-thiomethyl-acetaminophen conjugate + Water -> D-glucuronate + thiomethyl-conjugate-acetaminophen | cytosol | - | 1182684.3.2094_56.peg | -
H+/K+ Gastric/Non-Gastric P-ATPase And ABC ATPase, periplasmatic | ATP [cytosol] + Water [cytosol] + potassium [periplasm] -> ADP [cytosol] + proton [periplasm] + potassium [cytosol] + hydrogenphosphate [cytosol] | several | 3.6.3.10, 3.6.3.12 | - | -
Hesperetin 3 7-Diglucuronide beta-glucuronidase | Water + Hesperetin 3,7-Diglucuronide -> D-glucuronate + Hesperetin 7-O-Glucuronide (Aglycone Of Hesperidin) | cytosol | - | 1182684.3.2094_56.peg | -
Hesperetin 7-O-Glucuronide (Aglycone Of Hesperidin) beta-glucuronidase | Water + Hesperetin 7-O-Glucuronide (Aglycone Of Hesperidin) -> D-glucuronate + Hesperetin | cytosol | - | 1182684.3.2094_56.peg | -
Hesperetin 3 7-Diglucuronide beta-glucuronidase | Water + Hesperetin 3,7-Diglucuronide -> D-glucuronate + Hesperetin 3-O-Glucuronide (Aglycone Of Hesperidin) | cytosol | - | 1182684.3.2094_56.peg | -
Hesperetin 3-O-Glucuronide (Aglycone Of Hesperidin) beta-glucuronidase | Water + Hesperetin 3-O-Glucuronide (Aglycone Of Hesperidin) -> D-glucuronate + Hesperetin | cytosol | - | 1182684.3.2094_56.peg | -
Hesperetin 3-O-Glucuronide 7-Sulfate beta-glucuronidase | Water + Hesperetin 3-O-Glucuronide 7-Sulfate -> D-glucuronate + proton + Hesperetin 7-O-Sulfate | cytosol | - | 1182684.3.2094_56.peg | -
Hesperetin 7-O-Glucuronide 3-Sulfate beta-glucuronidase | Water + Hesperetin 7-O-Glucuronide 3-Sulfate -> D-glucuronate + proton + Hesperetin 3-O-Sulfate | cytosol | - | 1182684.3.2094_56.peg | -
ibuprofen acyl glucuronide beta-glucuronidase | Water + ibuprofen acyl glucuronide -> D-glucuronate + proton + ibuprofen-S | cytosol | - | 1182684.3.2094_56.peg | -
Indomethacin Glucuronide beta-glucuronidase | Water + Indomethacin Glucuronide -> D-glucuronate + proton + Indomethacin | cytosol | - | 1182684.3.2094_56.peg | -
Indanyl Glucuronide M1 beta-glucuronidase | Water + Indanyl Glucuronide M1 -> D-glucuronate + proton + Indinavir | cytosol | - | 1182684.3.2094_56.peg | -
5-aminosalicylic acid acetylation | Acetyl-CoA + Isoniazid <-> N-Acetylisoniazid + Coenzyme A | cytosol | - | 1182684.3.1895_48.peg | -
Isosorbide 5-Mononitrate 2-Beta-D-Glucuronide beta-glucuronidase | Water + Isosorbide 5-Mononitrate 2-Beta-D-Glucuronide -> D-glucuronate + Isosorbide 5-Mononitrate | cytosol | - | 1182684.3.2094_56.peg | -
Ketoprofen Glucuronide beta-glucuronidase | Water + Ketoprofen Glucuronide -> D-glucuronate + proton + Ketoprofen (2-(3-Benzoylphenyl)Propionic Acid) | cytosol | - | 1182684.3.2094_56.peg | -
Losartan-N1-glucuronide beta-glucuronidase | Water + Losartan-N1-glucuronide -> D-glucuronate + proton + Losartan | cytosol | - | 1182684.3.2094_56.peg | -
Losartan-M4 (glucuronide derivative) beta-glucuronidase | Water + Losartan-M4 (glucuronide derivative) -> D-glucuronate + proton + Losartan-E3174/ losartan-M6 | cytosol | - | 1182684.3.2094_56.peg | -
Losartan-N2-glucuronide / Losartan-M7 beta-glucuronidase | Water + Losartan-N2-glucuronide / Losartan-M7 -> D-glucuronate + proton + Losartan | cytosol | - | 1182684.3.2094_56.peg | -
Midazolam-glucuronide beta-glucuronidase | Water + Midazolam-Glucuronide -> D-glucuronate + proton + Midazolam | cytosol | - | 1182684.3.2094_56.peg | -
Midazolam Glucuronide beta-glucuronidase | Water + Midazolam Glucuronide -> D-glucuronate + Midazolam | cytosol | - | 1182684.3.2094_56.peg | -
Misonidazole Glucuronide beta-glucuronidase | Water + Misonidazole Glucuronide -> D-glucuronate + Misonidazole | cytosol | - | 1182684.3.2094_56.peg | -
Morphine 3-Glucuronide beta-glucuronidase | Water + Morphine 3-Glucuronide -> D-glucuronate + proton + Morphine | cytosol | - | 1182684.3.2094_56.peg | -
Morphine 6-Glucuronide beta-glucuronidase | Water + Morphine 6-Glucuronide -> D-glucuronate + proton + Morphine | cytosol | - | 1182684.3.2094_56.peg | -
Metronidazole Beta-D-Glucuronide beta-glucuronidase | Water + Metronidazole Beta-D-Glucuronide -> D-glucuronate + Metronidazole | cytosol | - | 1182684.3.2094_56.peg | -
Nisoldipine (M5) Glucuronide beta-glucuronidase | Water + Nisoldipine (M5) Glucuronide -> D-glucuronate + proton + Nisoldipine (M5) | cytosol | - | 1182684.3.2094_56.peg | -
Norverapamil Glucuronide beta-glucuronidase | Water + proton + Norverapamil Glucuronide -> D-glucuronate + Norverapamil | cytosol | - | 1182684.3.2094_56.peg | -
beta-glucuronidase reaction product export Norverapamil, periplasmatic | Norverapamil [cytosol] -> Norverapamil [periplasm] | several | - | - | -
Nitrazepam Microbiota nitroreduction, periplasmatic | 3 proton [periplasm] + 3 Nicotinamide adenine dinucleotide phosphate - reduced [cytosol] + Nitrazepam, Benzalin, Neozepam [periplasm] <-> 7-Amino Nitrozepam [periplasm] + 2 Water [periplasm] + 3 Nicotinamide adenine dinucleotide phosphate [cytosol] | several | - | - | -
N-Hydroxylated Phenacetin Glucuronide beta-glucuronidase | N-Hydroxylated Phenacetin Glucuronide + Water -> N-Hydroxylated Phenacetin + D-glucuronate | cytosol | - | 1182684.3.2094_56.peg | -
O-Desmethylepigalantamine Glucuronide beta-glucuronidase | Water + O-Desmethylepigalantamine Glucuronide -> D-glucuronate + O-Desmethylepigalantamine | cytosol | - | 1182684.3.2094_56.peg | -
O-Desmethylgalantamine Glucuronide beta-glucuronidase | Water + O-Desmethylgalantamine Glucuronide -> D-glucuronate + O-Desmethylgalantamine | cytosol | - | 1182684.3.2094_56.peg | -
Etravarine Monohydroxylated Glucuronide (M7) beta-glucuronidase | Water + Etravarine Monohydroxylated Glucuronide (M7) -> D-glucuronate + proton + Etravarine Monohydroxylated (M1, M2, M3) | cytosol | - | 1182684.3.2094_56.peg | -
Phenobarbital O-Glucuronide beta-glucuronidase | Water + Phenobarbital O-Glucuronide -> D-glucuronate + P-Hydroxyphenobarbital | cytosol | - | 1182684.3.2094_56.peg | -
3-(3-Hydroxyphenyl)Propionate Glucuronide beta-glucuronidase | Water + 3-(3-Hydroxyphenyl)Propionate Glucuronide -> D-glucuronate + p-hydroxyphenylpropionic acid | cytosol | - | 1182684.3.2094_56.peg | -
Phenacetin Glucuronide beta-glucuronidase | Water + Phenacetin Glucuronide -> N-Hydroxylated Phenacetin + D-glucuronate | cytosol | - | 1182684.3.2094_56.peg | -
Probenecid Acyl Beta-D-Glucuronide beta-glucuronidase | Water + Probenecid Acyl Beta-D-Glucuronide -> D-glucuronate + proton + Probenecid | cytosol | - | 1182684.3.2094_56.peg | -
Prontosil Glucuronide beta-glucuronidase | Water + Prontosil Glucuronide -> D-glucuronate + Prontosil | cytosol | - | 1182684.3.2094_56.peg | -
Propranolol Glucuronide beta-glucuronidase | Water + Propranolol Glucuronide -> D-glucuronate + Propranolol | cytosol | - | 1182684.3.2094_56.peg | -
Paroxetine Mii Glucuronide beta-glucuronidase | Water + Paroxetine Mii Glucuronide -> D-glucuronate + proton + Paroxetine Mii | cytosol | - | 1182684.3.2094_56.peg | -
Paroxetine Mi Glucuronide beta-glucuronidase | Water + Paroxetine Mi Glucuronide -> D-glucuronate + proton + Paroxetine Mi | cytosol | - | 1182684.3.2094_56.peg | -
pitavastatin-glucuronide beta-glucuronidase | 2 Water + pitavastatin-glucuronide -> 2 D-glucuronate + 2 proton + pitavastatin | cytosol | - | 1182684.3.2094_56.peg | -
pravastatin glucuronide beta-glucuronidase | Water + pravastatin glucuronide -> D-glucuronate + pravastatin | cytosol | - | 1182684.3.2094_56.peg | -
Lactam N-Glucuronide Of R406 beta-glucuronidase | Water + Lactam N-Glucuronide Of R406 -> D-glucuronate + proton + R406 | cytosol | - | 1182684.3.2094_56.peg | -
Glucuronide R529 beta-glucuronidase | Water + Glucuronide R529 -> D-glucuronate + proton + R529 | cytosol | - | 1182684.3.2094_56.peg | -
Regorafenib-glucuronide beta-glucuronidase | Water + regorafenib-N-ß-glucuronide -> D-glucuronate + proton + Regorafenib | cytosol | - | 1182684.3.2094_56.peg | -
Repaglinide Acyl-Beta-D-Glucuronide beta-glucuronidase | Water + Repaglinide Acyl-Beta-D-Glucuronide -> D-glucuronate + proton + Repaglinide | cytosol | - | 1182684.3.2094_56.peg | -
SKF 104557 Carbamyl Glucuronide beta-glucuronidase | Water + SKF 104557 Carbamyl Glucuronide -> Carbon dioxide + D-glucuronate + proton + SKF 104557 (N-Despropyl Ropinirole) | cytosol | - | 1182684.3.2094_56.peg | -
SKF 96990 Glucuronide beta-glucuronidase | Water + SKF 96990 Glucuronide -> D-glucuronate + SKF 96990 | cytosol | - | 1182684.3.2094_56.peg | -
SKF 89124 Glucuronide beta-glucuronidase | Water + SKF 89124 Glucuronide -> D-glucuronate + Hydroxy Ropinirole | cytosol | - | 1182684.3.2094_56.peg | -
rosuvastatin-glucuronide beta-glucuronidase | 2 Water + rosuvastatin-glucuronide -> 2 D-glucuronate + 2 proton + rosuvastatin | cytosol | - | 1182684.3.2094_56.peg | -
R-6-Hydroxywarfarin Glucuronate beta-glucuronidase | R-6-Hydroxywarfarin Glucuronate + Water -> R-6-Hydroxywarfarin + D-glucuronate + 2 proton | cytosol | - | 1182684.3.2094_56.peg | -
R-7-Hydroxy Warfarin Glucuronate beta-glucuronidase | R-7-Hydroxy Warfarin Glucuronate + Water -> R-7-Hydroxywarfarin + D-glucuronate + 2 proton | cytosol | - | 1182684.3.2094_56.peg | -
R-8-Hydroxywarfarin Glucuronate beta-glucuronidase | R-8-Hydroxywarfarin Glucuronate + Water -> R-8-Hydroxywarfarin + D-glucuronate + 2 proton | cytosol | - | 1182684.3.2094_56.peg | -
SCH 488128 beta-glucuronidase | Water + SCH 488128 -> Ezetimibe + D-glucuronate | cytosol | - | 1182684.3.2094_56.peg | -
SCH 57871 Glucuronide beta-glucuronidase | Water + SCH 57871 Glucuronide -> D-glucuronate + SCH 57871 | cytosol | - | 1182684.3.2094_56.peg | -
Selenate reductase (2-demethylmenaquinone), periplasmatic | 2-Demethylmenaquinol 8 [cytosol] + selenate [periplasm] -> 2-Demethylmenaquinone 8 [cytosol] + Water [periplasm] + selenite [periplasm] | several | - | - | -
Selenate reductase (Menaquinol), periplasmatic | Menaquinol 8 [cytosol] + selenate [periplasm] -> Water [periplasm] + Menaquinone 8 [cytosol] + selenite [periplasm] | several | - | - | -
Nw 1689 Acyl Glucuronide beta-glucuronidase | Water + Nw 1689 Acyl Glucuronide -> D-glucuronate + proton + Nw 1689 (N-Dealkylated Safinamide) | cytosol | - | 1182684.3.2094_56.peg | -
Sulfathiazole Glucuronide beta-glucuronidase | Water + Sulfathiazole Glucuronide -> D-glucuronate + Sulfathiazole | cytosol | - | 1182684.3.2094_56.peg | -
simvastatin-acyl-glucuronide beta-glucuronidase | Water + simvastatin-acyl-glucuronide -> D-glucuronate + proton + simvastatin dihydroxy acid form | cytosol | - | 1182684.3.2094_56.peg | -
2-Sulfamoylacetylphenol Glucuronide beta-glucuronidase | Water + 2-Sulfamoylacetylphenol Glucuronide -> D-glucuronate + proton + 2-Sulfamoylacetylphenol | cytosol | - | 1182684.3.2094_56.peg | -
SN38 glucuronide beta-glucuronidase | Water + SN38 glucuronide -> D-glucuronate + proton + SN-38 | cytosol | - | 1182684.3.2094_56.peg | -
Sulfinpyrazone Glucuronide beta-glucuronidase | Water + Sulfinpyrazone Glucuronide -> D-glucuronate + Sulfinpyrazone | cytosol | - | 1182684.3.2094_56.peg | -
Sulfinpyrazone Sulfone Glucuronide beta-glucuronidase | Water + Sulfinpyrazone Sulfone Glucuronide -> D-glucuronate + Sulfinpyrazone Sulfone | cytosol | - | 1182684.3.2094_56.peg | -
Sitagliptin M3 (Ether Glucuronide Conjugate Of A Hydroxylated Derivative) beta-glucuronidase | Water + Sitagliptin M3 (Ether Glucuronide Conjugate Of A Hydroxylated Derivative) -> D-glucuronate + Sitagliptin | cytosol | - | 1182684.3.2094_56.peg | -
Sitagliptin M4 (N-Carbomyl Glucuronide Conjugate) beta-glucuronidase | Water + proton + Sitagliptin M4 (N-Carbomyl Glucuronide Conjugate) -> Carbon dioxide + D-glucuronate + Sitagliptin | cytosol | - | 1182684.3.2094_56.peg | -
S-4-Hydroxywarfarin Glucuronate beta-glucuronidase | S-4-Hydroxywarfarin Glucuronate + Water -> S-4-Hydroxywarfarin + D-glucuronate + 2 proton | cytosol | - | 1182684.3.2094_56.peg | -
S-6-Hydroxywarfarin Glucuronate beta-glucuronidase | S-6-Hydroxywarfarin Glucuronate + Water -> S-6-Hydroxywarfarin + D-glucuronate + 2 proton | cytosol | - | 1182684.3.2094_56.peg | -
N-(2-Methyl-3-Chlorophenyl)-Anthranilic Acid beta-glucuronidase | Water + N-(2-Methyl-3-Chlorophenyl)-Anthranilic Acid -> D-glucuronate + proton + Tolfenamic Acid | cytosol | - | 1182684.3.2094_56.peg | -
Troglitazone Glucuronide beta-glucuronidase | Water + Troglitazone Glucuronide -> D-glucuronate + Troglitazone | cytosol | - | 1182684.3.2094_56.peg | -
NAD(P) transhydrogenase, periplasmatic | 2 proton [periplasm] + Nicotinamide adenine dinucleotide - reduced [cytosol] + Nicotinamide adenine dinucleotide phosphate [cytosol] -> 2 proton [cytosol] + Nicotinamide adenine dinucleotide [cytosol] + Nicotinamide adenine dinucleotide phosphate - reduced [cytosol] | several | 1.6.1.1 | - | -
N-(2-Hydroxymethyl-3-Chlorophenyl)-Anthranilic Acid beta-glucuronidase | Water + N-(2-Hydroxymethyl-3-Chlorophenyl)-Anthranilic Acid -> D-glucuronate + proton + Tolfenamic Acid 2 | cytosol | - | 1182684.3.2094_56.peg | -
N-(2-Hydroxymethyl-3-Chloro-4-Hydroxyphenyl)-Anthranilic Acid beta-glucuronidase | Water + N-(2-Hydroxymethyl-3-Chloro-4-Hydroxyphenyl)-Anthranilic Acid -> D-glucuronate + proton + Tolfenamic Acid 2A | cytosol | - | 1182684.3.2094_56.peg | -
N-(2-Formyl-3-Chlorophenyl) Anthranilic Acid beta-glucuronidase | Water + N-(2-Formyl-3-Chlorophenyl) Anthranilic Acid -> D-glucuronate + proton + Tolfenamic Acid 3 | cytosol | - | 1182684.3.2094_56.peg | -
Tolfenamic Acid M4A beta-glucuronidase | Water + Tolfenamic Acid M4A -> D-glucuronate + proton + Tolfenamic Acid 1A | cytosol | - | 1182684.3.2094_56.peg | -
N-(2-Methyl-3- Chloro-4-Hydroxyphenyl)-Anthranilic Acid beta-glucuronidase | Water + N-(2-Methyl-3- Chloro-4-Hydroxyphenyl)-Anthranilic Acid -> D-glucuronate + proton + Tolfenamic Acid 1A | cytosol | - | 1182684.3.2094_56.peg | -
Tolfenamic Acid M5A beta-glucuronidase | Water + Tolfenamic Acid M5A -> D-glucuronate + Tolfenamic Acid 1B | cytosol | - | 1182684.3.2094_56.peg | -
Tolfenamic Acid M5B beta-glucuronidase | Water + Tolfenamic Acid M5B -> D-glucuronate + N-(2-Methyl-3-Chloro-5-Hydroxyphenyl)-Anthranilic Acid | cytosol | - | 1182684.3.2094_56.peg | -
N-(2-Methyl-3-Chloro-5-Hydroxyphenyl)-Anthranilic Acid beta-glucuronidase | Water + N-(2-Methyl-3-Chloro-5-Hydroxyphenyl)-Anthranilic Acid -> D-glucuronate + proton + Tolfenamic Acid 1B | cytosol | - | 1182684.3.2094_56.peg | -
N-(2-Carboxy-3-Chlorophenyl)-Anthranilic Acid beta-glucuronidase | Water + N-(2-Carboxy-3-Chlorophenyl)-Anthranilic Acid -> D-glucuronate + proton + Tolfenamic Acid 4 | cytosol | - | 1182684.3.2094_56.peg | -
N-(2-Methyl-3-Chloro-4-Metoxyphenyl)-Anthranilic Acid beta-glucuronidase | Water + N-(2-Methyl-3-Chloro-4-Metoxyphenyl)-Anthranilic Acid -> D-glucuronate + proton + Tolfenamic Acid 1X | cytosol | - | 1182684.3.2094_56.peg | -
Telmisartan Glucuronide beta-glucuronidase | Water + Telmisartan Glucuronide -> D-glucuronate + proton + Telmisartan | cytosol | - | 1182684.3.2094_56.peg | -
Tolcapone N-Acetyl Amino Glucuronide beta-glucuronidase | Water + Tolcapone N-Acetyl Amino Glucuronide -> D-glucuronate + Tolcapone N-Acetyl Amino Metabolite | cytosol | - | 1182684.3.2094_56.peg | -
Tolcapone Amine Glucuronide beta-glucuronidase | Water + Tolcapone Amine Glucuronide -> D-glucuronate + Tolcapone Amine Derivative | cytosol | - | 1182684.3.2094_56.peg | -
Tolcapone 3-Beta-D-Glucuronide beta-glucuronidase | Water + Tolcapone 3-Beta-D-Glucuronide -> D-glucuronate + Tolcapone | cytosol | - | 1182684.3.2094_56.peg | -
Tempol 1-O-Glucuronide And 4-O-Glucoside beta-glucuronidase | Water + Tempol 1-O-Glucuronide And 4-O-Glucoside -> D-glucuronate + proton + Tempol 4-O-Glucoside | cytosol | - | 1182684.3.2094_56.peg | -
Tempol 4-O-Glucuronide beta-glucuronidase | Water + Tempol 4-O-Glucuronide -> D-glucuronate + proton + Tempol Hydroxylamine | cytosol | - | 1182684.3.2094_56.peg | -
thiomethyl-sulphoxide-acetaminophen-glucuronide beta-glucuronidase | Water + thiomethyl-sulphoxide-acetaminophen-glucuronide -> D-glucuronate + thiomethyl-sulphoxide-conjugate-acetaminophen | cytosol | - | 1182684.3.2094_56.peg | -
Eltrombopag M3 (Glucuronide Conjugate) beta-glucuronidase | 2 S-Adenosyl-L-homocysteine + Eltrombopag M3 (Glucuronide Conjugate) + 4 proton + 2 Nicotinamide adenine dinucleotide - reduced -> 2 S-Adenosyl-L-methionine + D-glucuronate + 2 Nicotinamide adenine dinucleotide + Sb-611855 (Intermediate Of M3) | cytosol | - | 1182684.3.2094_56.peg | -
glucuronide-conjugate of 3-methoxy-acetaminophen beta-glucuronidase | S-Adenosyl-L-methionine + glucuronide-conjugate of 3-methoxy-acetaminophen + Water -> 3-methoxy-acetaminophen + S-Adenosyl-L-homocysteine + D-glucuronate + proton | cytosol | - | 1182684.3.2094_56.peg | -

Subsystem: Drug metabolism